Reactions with no subsystem in an organism or community that the file does not name (part 5 of 226)
Subsystem of Universal-model-MNXref-all (YunliEricHsieh/IMIC), a genome-scale metabolic model of an organism or community that the file does not name. It holds 64337 reactions.

891. MNXR106875_c
   adenosine 3',5'-bisphosphate + S-alkyl thiosulfate <-> 3'-phosphoadenylyl sulfate + a thiol  (cytosol)

892. MNXR106881_c
   adenosine 3',5'-bisphosphate + phenyl hydrogen sulfate <-> 3'-phosphoadenylyl sulfate + phenol  (cytosol)

893. MNXR107208_c
   H(+) + adenosine 3',5'-bisphosphate + benzenamine sulfate(1-) <-> 3'-phosphoadenylyl sulfate + aniline  (cytosol)

894. MNXR107337_c
   H(+) + adenosine 3',5'-bisphosphate + quercetin 3-sulfate <-> 3'-phosphoadenylyl sulfate + quercetin  (cytosol)

895. MNXR107354_c
   adenosine 3',5'-bisphosphate + Chondroitin 6-sulfate <-> 3'-phosphoadenylyl sulfate + Chondroitin  (cytosol)

896. MNXR107597_c
   adenosine 3',5'-bisphosphate + Protein tyrosine-O-sulfate <-> 3'-phosphoadenylyl sulfate + Protein tyrosine  (cytosol)

897. MNXR107632_c
   H(+) + adenosine 3',5'-bisphosphate + quercetin 3,3'-bissulfate <-> 3'-phosphoadenylyl sulfate + quercetin 3-sulfate  (cytosol)

898. MNXR107633_c
   H(+) + adenosine 3',5'-bisphosphate + quercetin 3,4'-bissulfate <-> 3'-phosphoadenylyl sulfate + quercetin 3-sulfate  (cytosol)

899. MNXR107767_c
   H(+) + adenosine 3',5'-bisphosphate + cortisol 21-sulfate <-> 3'-phosphoadenylyl sulfate + cortisol  (cytosol)

900. MNXR107976_c
   H(+) + adenosine 3',5'-bisphosphate + luciferyl sulfate <-> 3'-phosphoadenylyl sulfate + coelenterazine h  (cytosol)

901. MNXR108025_c
   H(+) + adenosine 3',5'-bisphosphate + glucotropeolin <-> 3'-phosphoadenylyl sulfate + (Z)-desulfoglucotropeolin  (cytosol)

902. MNXR108077_c
   H(+) + adenosine 3',5'-bisphosphate + quercetin 3,3',7-trissulfate <-> 3'-phosphoadenylyl sulfate + quercetin 3,3'-bissulfate  (cytosol)

903. MNXR108547_c
   H(+) + adenosine 3',5'-bisphosphate + a phenolic steroid 3-O-sulfate <-> 3'-phosphoadenylyl sulfate + a phenolic steroid  (cytosol)

904. MNXR108737_c
   H(+) + adenosine 3',5'-bisphosphate + L-tyrosine methyl ester 4-sulfate <-> 3'-phosphoadenylyl sulfate + L-tyrosine methyl ester  (cytosol)

905. MNXR108912_c
   H(+) + adenosine 3',5'-bisphosphate + UDP-N-acetyl-alpha-D-galactosamine 4,6-bissulfate <-> 3'-phosphoadenylyl sulfate + UDP-N-acetyl-alpha-D-galactosamine 4-sulfate  (cytosol)

906. MNXR110966_c
   adenosine 3',5'-bisphosphate + Dermatan 6'-sulfate <-> 3'-phosphoadenylyl sulfate + Dermatan  (cytosol)

907. MNXR111382_c
   H(+) + adenosine 3',5'-bisphosphate + 3alpha,7alpha,12alpha-trihydroxy-5alpha-cholan-24-yl sulfate <-> 3'-phosphoadenylyl sulfate + 5alpha-cholane-3alpha,7alpha,12alpha,24-tetrol  (cytosol)

908. MNXR111383_c
   adenosine 3',5'-bisphosphate + 5beta-Scymnol sulfate <-> 3'-phosphoadenylyl sulfate + 5beta-scymnol  (cytosol)

909. MNXR112184_c
   H(+) + adenosine 3',5'-bisphosphate + glucoiberverin <-> 3'-phosphoadenylyl sulfate + 3-Methylthiopropyl-desulfoglucosinolate  (cytosol)

910. MNXR112204_c
   adenosine 3',5'-bisphosphate + Glucosinolate <-> 3'-phosphoadenylyl sulfate + desulfo-Glucosinolate  (cytosol)

911. MNXR112214_c
   adenosine 3',5'-bisphosphate + L-cysteate <-> 3'-phosphoadenylyl sulfate + 2-aminoprop-2-enoate  (cytosol)

912. MNXR112867_c
   7-Hydroxymethyl-12-methylbenz[a]anthracene + 3'-phosphoadenylyl sulfate <-> adenosine 3',5'-bisphosphate + 7-Hydroxymethyl-12-methylbenz[a]anthracene sulfate  (cytosol)

913. MNXR109237_c
   3'-phosphoadenylyl selenate + NADPH <-> 5 H(+) + adenosine 3',5'-bisphosphate + selenite + NADP(+)  (cytosol)

914. MNXR114067_c
   adenosine 3',5'-bisphosphate + OA-6129 C <-> 3'-phosphoadenylyl sulfate + OA-6129 B1  (cytosol)

915. MNXR114121_c
   adenosine 3',5'-bisphosphate + a 1-O-alkyl-2-acyl-3-(beta-D-3-sulfogalactosyl)-sn-glycerol <-> 3'-phosphoadenylyl sulfate + a 1-O-alkyl-2-acyl-3-O-(beta-D-galactosyl)-sn-glycerol  (cytosol)

916. MNXR114180_c
   adenosine 3',5'-bisphosphate + Dermatan 4,6-sulfate <-> 3'-phosphoadenylyl sulfate + Dermatan 4-sulfate  (cytosol)

917. MNXR114185_c
   adenosine 3',5'-bisphosphate + Dermatan 4-sulfate <-> 3'-phosphoadenylyl sulfate + Dermatan  (cytosol)

918. MNXR115225_c
   adenosine 3',5'-bisphosphate + a [heparan sulfate]-alpha-D-N-sulfoglucosamine 3-O-sulfate <-> 3'-phosphoadenylyl sulfate + a [heparan sulfate]-alpha-D-N-sulfoglucosamine  (cytosol)

919. MNXR115226_c
   adenosine 3',5'-bisphosphate + a [heparan sulfate]-alpha-D-glucosamine 3-sulfate <-> 3'-phosphoadenylyl sulfate + a [heparan sulfate]-alpha-D-glucosamine  (cytosol)

920. MNXR115714_c
   adenosine 3',5'-bisphosphate + an aryl sulfate <-> 3'-phosphoadenylyl sulfate + a phenol  (cytosol)

921. MNXR115717_c
   adenosine 3',5'-bisphosphate + a sulfamate <-> 3'-phosphoadenylyl sulfate + a primary amine  (cytosol)

922. MNXR115775_c
   adenosine 3',5'-bisphosphate + a [chondroitin-sulfate] containing 4-O-sulfo-N-acetylgalactosamine <-> 3'-phosphoadenylyl sulfate + a [chondroitin] containing N-acetyl-galactosamine  (cytosol)

923. MNXR115776_c
   adenosine 3',5'-bisphosphate + a [chondroitin-sulfate] containing 6-O-sulfo-N-acetylgalactosamine <-> 3'-phosphoadenylyl sulfate + a [chondroitin] containing N-acetyl-galactosamine  (cytosol)

924. MNXR116162_c
   adenosine 3',5'-bisphosphate + L-tyrosine O-sulfate residue <-> 3'-phosphoadenylyl sulfate + Protein tyrosine  (cytosol)

925. MNXR116344_c
   adenosine 3',5'-bisphosphate + quercetin 3, 3', 4', 7-tetrasulfate <-> 3'-phosphoadenylyl sulfate + quercetin 3,3',7-trissulfate  (cytosol)

926. MNXR116345_c
   H(+) + adenosine 3',5'-bisphosphate + isorhamnetin 3-sulfate <-> 3'-phosphoadenylyl sulfate + isorhamnetin  (cytosol)

927. MNXR116348_c
   H(+) + adenosine 3',5'-bisphosphate + isorhamnetin 3, 4'-bisulfate <-> 3'-phosphoadenylyl sulfate + isorhamnetin 3-sulfate  (cytosol)

928. MNXR116414_c
   H(+) + adenosine 3',5'-bisphosphate + L-thyroxine sulfate <-> 3'-phosphoadenylyl sulfate + L-thyroxine  (cytosol)

929. MNXR116513_c
   H(+) + adenosine 3',5'-bisphosphate + serotonin O-sulfate <-> 3'-phosphoadenylyl sulfate + serotonin  (cytosol)

930. MNXR116515_c
   H(+) + adenosine 3',5'-bisphosphate + 5-hydroxytryptophol sulfate <-> 3'-phosphoadenylyl sulfate + 5-Hydroxytryptophol  (cytosol)

931. MNXR116550_c
   adenosine 3',5'-bisphosphate + a (22R,23R)-28-homobrassinolide sulfate <-> 3'-phosphoadenylyl sulfate + (22R,23R)-28-homobrassinolide  (cytosol)

932. MNXR116551_c
   H(+) + adenosine 3',5'-bisphosphate + (22R,23R)-28-homobrassinolide 22-sulfate <-> 3'-phosphoadenylyl sulfate + (22R,23R)-28-homobrassinolide  (cytosol)

933. MNXR116555_c
   adenosine 3',5'-bisphosphate + a (22R,23R)-28-homocastasterone sulfate <-> 3'-phosphoadenylyl sulfate + (22R,23R)-28-homocastasterone  (cytosol)

934. MNXR116556_c
   H(+) + adenosine 3',5'-bisphosphate + (22R,23R)-28-homocastasterone 22-O-sulfate <-> 3'-phosphoadenylyl sulfate + (22R,23R)-28-homocastasterone  (cytosol)

935. MNXR116558_c
   H(+) + adenosine 3',5'-bisphosphate + castasterone 22-O-sulfate <-> 3'-phosphoadenylyl sulfate + castasterone  (cytosol)

936. MNXR116561_c
   H(+) + adenosine 3',5'-bisphosphate + 24-epicathasterone-3-O-sulfate <-> 3'-phosphoadenylyl sulfate + 24-epicathasterone  (cytosol)

937. MNXR116562_c
   adenosine 3',5'-bisphosphate + 24-epi-cathasterone-22-O-sulfate <-> 3'-phosphoadenylyl sulfate + 24-epicathasterone  (cytosol)

938. MNXR116674_c
   H(+) + adenosine 3',5'-bisphosphate + 6-sulfatoxymelatonin <-> 3'-phosphoadenylyl sulfate + 6-hydroxymelatonin  (cytosol)

939. MNXR116675_c
   H(+) + adenosine 3',5'-bisphosphate + N-acetyl-serotonin sulfate <-> 3'-phosphoadenylyl sulfate + N-acetylserotonin  (cytosol)

940. MNXR117010_c
   adenosine 3',5'-bisphosphate + a [heparan-sulfate]-2-O-sulfo-alpha-L-iduronate <-> 3'-phosphoadenylyl sulfate + a [heparan sulfate]-alpha-L-iduronate  (cytosol)

941. MNXR117011_c
   adenosine 3',5'-bisphosphate + a [heparan-sulfate]-2-O-sulfo-beta-D-glucuronate <-> 3'-phosphoadenylyl sulfate + a [heparan-sulfate]-beta-D-glucuronate  (cytosol)

942. MNXR117012_c
   adenosine 3',5'-bisphosphate + a 2-O-sulfo-beta-D-glucuronate in <-> 3'-phosphoadenylyl sulfate + a beta-D-glucuronate in  (cytosol)

943. MNXR117013_c
   adenosine 3',5'-bisphosphate + a 2-O-sulfo-alpha-L-iduronate in <-> 3'-phosphoadenylyl sulfate + an alpha-L-iduronate in  (cytosol)

944. MNXR117014_c
   adenosine 3',5'-bisphosphate + a [heparan sulfate]-alpha-D-N-sulfoglucosamine 6-O-sulfate <-> 3'-phosphoadenylyl sulfate + a [heparan sulfate]-alpha-D-N-sulfoglucosamine  (cytosol)

945. MNXR117015_c
   adenosine 3',5'-bisphosphate + a [heparan sulfate]-alpha-D-N-sulfoglucosamine 3,6-O-bissulfate <-> 3'-phosphoadenylyl sulfate + a [heparan sulfate]-alpha-D-N-sulfoglucosamine 6-O-sulfate  (cytosol)

946. MNXR118682_c
   adenosine 3',5'-bisphosphate + indolylmethylglucosinolate <-> 3'-phosphoadenylyl sulfate + desulfoglucobrassicin  (cytosol)

947. MNXR119469_c
   indoxyl sulfate + adenosine 3',5'-bisphosphate <-> 3'-phosphoadenylyl sulfate + indoxyl  (cytosol)

948. MNXR119471_c
   H(+) + adenosine 3',5'-bisphosphate + (S)-equol 4'-sulfate <-> 3'-phosphoadenylyl sulfate + equol  (cytosol)

949. MNXR120440_c
   H(+) + adenosine 3',5'-bisphosphate + omega-sulfo-beta-dihydromenaquinone-9 <-> 3'-phosphoadenylyl sulfate + omega-hydroxy-beta-dihydromenaquinone-9  (cytosol)

950. MNXR120743_c
   adenosine 3',5'-bisphosphate + a seminolipid <-> 3'-phosphoadenylyl sulfate + a 1-O-alkyl-2-O-acyl-3-O-beta-D-galactosyl-sn-glycerol  (cytosol)

951. MNXR121471_c
   adenosine 3',5'-bisphosphate + an aliphatic glucosinolate <-> 3'-phosphoadenylyl sulfate + an aliphatic desulfoglucosinolate  (cytosol)

952. MNXR121551_c
   adenosine 3',5'-bisphosphate + a 6-sulfo-sialyl Lewis x epitope <-> 3'-phosphoadenylyl sulfate + a sialyl-Lewis x epitope  (cytosol)

953. MNXR122090_c
   adenosine 3',5'-bisphosphate + a [chondroitin-sulfate] containing 4,6-di-O-sulfo-N-acetyl-D-galactosamine <-> 3'-phosphoadenylyl sulfate + a [chondroitin-sulfate] containing 4-O-sulfo-N-acetylgalactosamine  (cytosol)

954. MNXR123841_c
   5-(methylsulfanyl)pentyl-desulfoglucosinolate + 3'-phosphoadenylyl sulfate <-> H(+) + adenosine 3',5'-bisphosphate + 5-(methylsulfanyl)pentyl-glucosinolate  (cytosol)

955. MNXR116452_c
   adenosine 3',5'-bisphosphate + a holo-[AsbD acyl-carrier protein] <-> an apo-AsbD acyl-carrier protein + CoA  (cytosol)

956. MNXR116633_c
   adenosine 3',5'-bisphosphate + a holo-[VibB aryl-carrier protein] <-> CoA + an apo-[VibB aryl-carrier protein]  (cytosol)

957. MNXR175879_c
   L-threonine + O-[S-2,3-dihydroxybenzoylpantetheine-4'-phosphoryl]-L-serine residue + a VibF non-ribosomal peptide synthetase <-> a dihydroxyphenyl-5-methyloxazoline-[VibF] + an apo-[VibB aryl-carrier protein] + 2 H2O  (cytosol)

958. MNXR116628_c
   diphosphate + a holo-[VibB aryl-carrier protein] + AMP + a dihydroxyphenyl-5-methyloxazoline-[VibF] + H2O <-> L-threonine + ATP + a 2,3-dihydroxybenzoyl-[VibB] + a VibF non-ribosomal peptide synthetase  (cytosol)

959. MNXR101408_c
   (R)-3-hydroxybutanoate + (9Z)-octadecenoyl-CoA + 2 L-lysine + L-threonine + ATP + salicylate + 2 O2 <-> CO2 + ADP + CoA + Mycobactin S + phosphate + 5 H2O  (cytosol)

960. MNXR103402_c
   H(+) + NADH + (2S)-2-amino-3-oxobutanoate <-> L-threonine + NAD(+)  (cytosol)

961. MNXR104714_c
   L-threonine <-> 2-oxobutanoate + NH4(+)  (cytosol)

962. MNXR100733_c
   2-oxobutanoate + NH4(+) <-> L-homoserine  (cytosol)

963. MNXR100734_c
   H(+) + L-aspartate 4-semialdehyde + NADPH <-> L-homoserine + NADP(+)  (cytosol)

964. MNXR100735_c
   H(+) + NADH + L-aspartate 4-semialdehyde <-> L-homoserine + NAD(+)  (cytosol)

965. MNXR100737_c
   H(+) + O-phospho-L-homoserine + ADP <-> ATP + L-homoserine  (cytosol)

966. MNXR104599_c
   O-phospho-L-serine + L-homoserine <-> O-phospho-L-homoserine + L-serine  (cytosol)

967. MNXR102639_c
   O-phospho-L-homoserine + L-selenocysteine <-> L-selenocystathionine + phosphate  (cytosol)

968. MNXR104315_c
   2-oxobutanoate + NH4(+) + L-selenocysteine <-> L-selenocystathionine + H2O  (cytosol)

969. MNXR104316_c
   pyruvate + NH4(+) + L-selenohomocysteine <-> L-selenocystathionine + H2O  (cytosol)

970. MNXR104317_c
   L-selenocystathionine + H2O <-> L-selenohomocysteine + L-serine  (cytosol)

971. MNXR109238_c
   Selenohomocystine <-> 2 L-selenohomocysteine  (cytosol)

972. MNXR112794_c
   tetrahydropteroyltri-L-glutamate + L-selenomethionine <-> L-selenohomocysteine + 5-methyltetrahydropteroyltri-L-glutamate  (cytosol)

973. MNXR119163_c
   L-selenocystathionine <-> L-selenohomocysteine + 2-aminoprop-2-enoate  (cytosol)

974. MNXR148974_c
   L-selenomethionine <-> Activated methyl group + L-selenohomocysteine  (cytosol)

975. MNXR147708_c
   [2-(trimethylamino)ethyl]phosphonate <-> 2-dimethylaminoethylphosphonic acid + Activated methyl group  (cytosol)

976. MNXR109224_c
   2-dimethylaminoethylphosphonic acid <-> 2-methylaminoethylphosphonic acid  (cytosol)

977. MNXR108759_c
   (2-aminoethyl)phosphonate <-> 2-methylaminoethylphosphonic acid  (cytosol)

978. MNXR147709_c
   [2-(trimethylamino)ethyl]phosphonate <-> 2-dimethylaminoethylphosphonic acid + Activated methyl group  (cytosol)

979. MNXR135088_c
   L-histidine + Activated methyl group <-> hercynine  (cytosol)

980. MNXR114317_c
   L-gamma-glutamyl-hercynylcysteine S-oxide + H2O <-> hercynine + O2 + L-gamma-glutamyl-L-cysteine  (cytosol)

981. MNXR114318_c
   S-(hercyn-2-yl)-L-cysteine S-oxide + H2O <-> hercynine + O2 + L-cysteine  (cytosol)

982. MNXR119633_c
   hercynylselenocysteine + H2O <-> hercynine + L-selenocysteine + O2  (cytosol)

983. MNXR134485_c
   H(+) + sulfur + hercynine <-> ergothioneine  (cytosol)

984. MNXR118681_c
   S-(hercyn-2-yl)-L-cysteine S-oxide + a reduced unknown two electron carrier <-> pyruvate + NH4(+) + ergothioneine + Acceptor  (cytosol)

985. MNXR101039_c
   ubiquinol-8 + pyruvate <-> ubiquinone-8 + (R)-lactate  (cytosol)

986. MNXR101281_c
   (R)-lactate <-> (S)-lactate  (cytosol)

987. MNXR101018_c
   2 H(+) + NADH + (S)-lactate <-> (S)-lactaldehyde + NAD(+) + H2O  (cytosol)

988. MNXR107413_c
   H(+) + NADH + (S)-lactaldehyde <-> propane-1,2-diol + NAD(+)  (cytosol)

989. MNXR107474_c
   propane-1,2-diol <-> propanal + H2O  (cytosol)

990. MNXR103070_c
   propanoate + Ferredoxin (reduced form 4:2) <-> Ferredoxin (oxidized form 4:2) + propanal + H2O  (cytosol)

991. MNXR101862_c
   2 NADH + FAD + Ferredoxin (oxidized form 4:2) <-> FADH2 + Ferredoxin (reduced form 4:2) + 2 NAD(+)  (cytosol)

992. MNXR101963_c
   H2 + 4 Ferredoxin (oxidized form 4:2) + 16 ADP + 2 NH4(+) + 16 phosphate <-> 4 Ferredoxin (reduced form 4:2) + 16 ATP + Nitrogen + 16 H2O  (cytosol)

993. MNXR102066_c
   nitrite + 2 Ferredoxin (reduced form 4:2) <-> 2 Ferredoxin (oxidized form 4:2) + hydroxylamine + H2O  (cytosol)

994. MNXR102195_c
   succinyl-CoA + CO2 + Ferredoxin (reduced form 4:2) <-> Ferredoxin (oxidized form 4:2) + 2-oxoglutarate + CoA  (cytosol)

995. MNXR103060_c
   acetyl-CoA + CO2 + Ferredoxin (reduced form 4:2) <-> Ferredoxin (oxidized form 4:2) + pyruvate + CoA  (cytosol)

996. MNXR103063_c
   propanoyl-CoA + CO2 + Ferredoxin (reduced form 4:2) <-> Ferredoxin (oxidized form 4:2) + 2-oxobutanoate + CoA  (cytosol)

997. MNXR104652_c
   hydrogen sulfide + 3 Ferredoxin (oxidized form 4:2) + 3 H2O <-> 3 Ferredoxin (reduced form 4:2) + sulfite  (cytosol)

998. MNXR105214_c
   3-methylbutanoyl-CoA + CO2 + Ferredoxin (reduced form 4:2) <-> Ferredoxin (oxidized form 4:2) + 4-methyl-2-oxopentanoate + CoA  (cytosol)

999. MNXR105215_c
   2-methylpropanoyl-CoA + CO2 + Ferredoxin (reduced form 4:2) <-> Ferredoxin (oxidized form 4:2) + CoA + 3-methyl-2-oxobutanoate  (cytosol)

1000. MNXR105216_c
   (S)-3-methyl-2-oxopentanoate + Ferredoxin (oxidized form 4:2) + CoA <-> (2S)-2-methylbutanoyl-CoA + CO2 + Ferredoxin (reduced form 4:2)  (cytosol)

1001. MNXR100910_c
   (2S)-2-methylbutanoyl-CoA + 6 malonyl-CoA + 12 NADPH <-> 6 CO2 + Fatty acid (Anteiso-C17:0) + 12 NADP(+) + 7 CoA + 5 H2O  (cytosol)

1002. MNXR99161_c
   diphosphate + Anteiso C170 CoA + AMP <-> Fatty acid (Anteiso-C17:0) + ATP + CoA  (cytosol)

1003. MNXR100562_c
   7 NADP(+) + 2-O-(3'-hydroxyl)phytanyl-3-O-phytanyl-sn-glycero-1-phospho-myo-inositol <-> 2-O-(3'hydroxy)geranyl-3-O-geranyl-sn-glycero-1-phospho-myo-inositol + 7 NADPH  (cytosol)

1004. MNXR190788_c
   CMP + 2-O-(3'hydroxy)geranyl-3-O-geranyl-sn-glycero-1-phospho-myo-inositol <-> myo-inositol + CDP-2-O-(3'-hydroxy)geranyl-3-O-geranyl-sn-glycerol  (cytosol)

1005. MNXR110962_c
   myo-inositol + ATP <-> H(+) + 1D-myo-inositol 3-phosphate + ADP  (cytosol)

1006. MNXR100776_c
   1D-myo-inositol 3,4-bisphosphate + H2O <-> 1D-myo-inositol 3-phosphate + phosphate  (cytosol)

1007. MNXR101576_c
   alpha-D-glucose 6-phosphate <-> 1D-myo-inositol 3-phosphate  (cytosol)

1008. MNXR113049_c
   H(+) + UDP + 1D-myo-inositol 2-acetamido-2-deoxy-alpha-D-glucopyranoside 3-phosphate <-> UDP-N-acetyl-alpha-D-glucosamine + 1D-myo-inositol 3-phosphate  (cytosol)

1009. MNXR100076_c
   UDP + (Gal)3 (Glc)1 (GlcNAc)3 (Cer)1 <-> UDP-N-acetyl-alpha-D-glucosamine + I-antigen  (cytosol)

1010. MNXR100077_c
   UDP + (Gal)3 (Glc)1 (GlcNAc)3 (Cer)1 <-> UDP-N-acetyl-alpha-D-glucosamine + I-antigen  (cytosol)

1011. MNXR100200_c
   UDP + Heparan sulfate, precursor 1 <-> UDP-N-acetyl-alpha-D-glucosamine + Chondroitin sulfate/heparan sulfate linkage region (GlcA-(Gal)2-Xyl-L-Ser (protein))  (cytosol)

1012. MNXR100201_c
   UDP + Heparan sulfate, precursor 1 <-> UDP-N-acetyl-alpha-D-glucosamine + Chondroitin sulfate/heparan sulfate linkage region (GlcA-(Gal)2-Xyl-L-Ser (protein))  (cytosol)

1013. MNXR100202_c
   UDP + Heparan sulfate, precursor 3 <-> UDP-N-acetyl-alpha-D-glucosamine + Heparan sulfate, precursor 2  (cytosol)

1014. MNXR100203_c
   UDP + Heparan sulfate, precursor 5 <-> UDP-N-acetyl-alpha-D-glucosamine + Heparan sulfate, precursor 4  (cytosol)

1015. MNXR100204_c
   UDP + Heparan sulfate, precursor 7 <-> UDP-N-acetyl-alpha-D-glucosamine + Heparan sulfate, precursor 6  (cytosol)

1016. MNXR100205_c
   UDP + Heparan sulfate, precursor 9 <-> UDP-N-acetyl-alpha-D-glucosamine + Heparan sulfate, precursor 8  (cytosol)

1017. MNXR101284_c
   UDP + Nl3n3m2masn <-> UDP-N-acetyl-alpha-D-glucosamine + L3n3m2masn  (cytosol)

1018. MNXR101285_c
   UDP + Nl3fn3m2masn <-> UDP-N-acetyl-alpha-D-glucosamine + L3fn3m2masn  (cytosol)

1019. MNXR101286_c
   UDP + Nbl4n4m2masn <-> UDP-N-acetyl-alpha-D-glucosamine + L4n4m2masn  (cytosol)

1020. MNXR101287_c
   UDP + Nbl4fn4m2masn <-> UDP-N-acetyl-alpha-D-glucosamine + L4fn4m2masn  (cytosol)

1021. MNXR101288_c
   UDP + (N-acetyl-D-glucosaminyl-(alpha-D-mannosyl)4-beta-D-mannosyl-diacetylchitobiosyl)-L-asparagine (protein) <-> UDP-N-acetyl-alpha-D-glucosamine + (alpha-D-mannosyl)4-beta-D-mannosyl-diacetylchitobiosyl-L-asparagine (protein)  (cytosol)

1022. MNXR101289_c
   UDP + Fn3m2masn <-> N(4)-{N-acetyl-beta-D-glucosaminyl-(1->2)-alpha-D-mannosyl-(1->3)-[N-acetyl-beta-D-glucosaminyl-(1->2)-alpha-D-mannosyl-(1->6)]-beta-D-mannosyl-(1->4)-N-acetyl-beta-D-glucosaminyl-(1->4)-[alpha-L-fucosyl-(1->6)]-N-acetyl-beta-D-glucosaminyl}-L-asparagine + UDP-N-acetyl-alpha-D-glucosamine  (cytosol)

1023. MNXR101307_c
   UDP + Fn3rm2masn <-> N(4)-{N-acetyl-beta-D-glucosaminyl-(1->2)-alpha-D-mannosyl-(1->3)-[N-acetyl-beta-D-glucosaminyl-(1->2)-alpha-D-mannosyl-(1->6)]-beta-D-mannosyl-(1->4)-N-acetyl-beta-D-glucosaminyl-(1->4)-[alpha-L-fucosyl-(1->6)]-N-acetyl-beta-D-glucosaminyl}-L-asparagine + UDP-N-acetyl-alpha-D-glucosamine  (cytosol)

1024. MNXR101309_c
   UDP + N(4)-{N-acetyl-beta-D-glucosaminyl-(1->2)-alpha-D-mannosyl-(1->3)-[N-acetyl-beta-D-glucosaminyl-(1->2)-alpha-D-mannosyl-(1->6)]-beta-D-mannosyl-(1->4)-N-acetyl-beta-D-glucosaminyl-(1->4)-[alpha-L-fucosyl-(1->6)]-N-acetyl-beta-D-glucosaminyl}-L-asparagine <-> UDP-N-acetyl-alpha-D-glucosamine + Fnm2masn  (cytosol)

1025. MNXR101290_c
   UDP + ((N-acetyl-D-glucosaminyl)4-(alpha-D-mannosyl)2-beta-D-mannosyl-diacetylchitobiosyl)-L-asparagine (protein) <-> UDP-N-acetyl-alpha-D-glucosamine + N3rm2masn  (cytosol)

1026. MNXR101291_c
   UDP + Fn4m2masn <-> UDP-N-acetyl-alpha-D-glucosamine + Fn3rm2masn  (cytosol)

1027. MNXR101292_c
   UDP + ((N-acetyl-D-glucosaminyl)3-(alpha-D-mannosyl)2-beta-D-mannosyl-diacetylchitobiosyl)-L-asparagine (protein) <-> UDP-N-acetyl-alpha-D-glucosamine + ((N-acetyl-D-glucosaminyl)2-(alpha-D-mannosyl)2-beta-D-mannosyl-diacetylchitobiosyl)-L-asparagine (protein)  (cytosol)

1028. MNXR101293_c
   UDP + N-Acetyl-beta-D-glucosaminyl-1,2-alpha-D-mannosyl-1,3-(N-acetyl-beta-D-glucosaminyl-1,2-alpha-D-mannosyl-1,6)-(N-acetyl-beta-D-glucosaminyl-1,4)-beta-D-mannosyl-1,4-N-acetyl-beta-D-glucosaminyl-R <-> UDP-N-acetyl-alpha-D-glucosamine + ((N-acetyl-D-glucosaminyl)2-(alpha-D-mannosyl)2-beta-D-mannosyl-diacetylchitobiosyl)-L-asparagine (protein)  (cytosol)

1029. MNXR101294_c
   2 UDP + N2bdl4n4m2masn <-> 2 UDP-N-acetyl-alpha-D-glucosamine + L4n4m2masn  (cytosol)

1030. MNXR101295_c
   2 UDP + N2bdl4fn4m2masn <-> 2 UDP-N-acetyl-alpha-D-glucosamine + L4fn4m2masn  (cytosol)

1031. MNXR101296_c
   3 UDP + N3l4n4m2masn <-> 3 UDP-N-acetyl-alpha-D-glucosamine + L4n4m2masn  (cytosol)

1032. MNXR101297_c
   3 UDP + N3l4fn4m2masn <-> 3 UDP-N-acetyl-alpha-D-glucosamine + L4fn4m2masn  (cytosol)

1033. MNXR101298_c
   2 UDP + N2cdl4n4m2masn <-> 2 UDP-N-acetyl-alpha-D-glucosamine + L4n4m2masn  (cytosol)

1034. MNXR101299_c
   2 UDP + N2cdl4fn4m2masn <-> 2 UDP-N-acetyl-alpha-D-glucosamine + L4fn4m2masn  (cytosol)

1035. MNXR101300_c
   UDP + Ncl4n4m2masn <-> UDP-N-acetyl-alpha-D-glucosamine + L4n4m2masn  (cytosol)

1036. MNXR101301_c
   UDP + Ncl4fn4m2masn <-> UDP-N-acetyl-alpha-D-glucosamine + L4fn4m2masn  (cytosol)

1037. MNXR101302_c
   UDP + Ndl4n4m2masn <-> UDP-N-acetyl-alpha-D-glucosamine + L4n4m2masn  (cytosol)

1038. MNXR101303_c
   UDP + Ndl4fn4m2masn <-> UDP-N-acetyl-alpha-D-glucosamine + L4fn4m2masn  (cytosol)

1039. MNXR101304_c
   UDP + ((N-acetyl-D-glucosaminyl)5-(alpha-D-mannosyl)2-beta-D-mannosyl-diacetylchitobiosyl)-L-asparagine (protein) <-> UDP-N-acetyl-alpha-D-glucosamine + ((N-acetyl-D-glucosaminyl)4-(alpha-D-mannosyl)2-beta-D-mannosyl-diacetylchitobiosyl)-L-asparagine (protein)  (cytosol)

1040. MNXR101305_c
   UDP + Fn4m2masn <-> UDP-N-acetyl-alpha-D-glucosamine + Fn3m2masn  (cytosol)

1041. MNXR101306_c
   UDP + N3rm2masn <-> UDP-N-acetyl-alpha-D-glucosamine + ((N-acetyl-D-glucosaminyl)2-(alpha-D-mannosyl)2-beta-D-mannosyl-diacetylchitobiosyl)-L-asparagine (protein)  (cytosol)

1042. MNXR101308_c
   UDP + ((N-acetyl-D-glucosaminyl)4-(alpha-D-mannosyl)2-beta-D-mannosyl-diacetylchitobiosyl)-L-asparagine (protein) <-> UDP-N-acetyl-alpha-D-glucosamine + ((N-acetyl-D-glucosaminyl)3-(alpha-D-mannosyl)2-beta-D-mannosyl-diacetylchitobiosyl)-L-asparagine (protein)  (cytosol)

1043. MNXR101310_c
   UDP + ((N-acetyl-D-glucosaminyl)2-(alpha-D-mannosyl)2-beta-D-mannosyl-diacetylchitobiosyl)-L-asparagine (protein) <-> UDP-N-acetyl-alpha-D-glucosamine + (N-acetyl-D-glucosaminyl-(alpha-D-mannosyl)2-beta-D-mannosyl-diacetylchitobiosyl)-L-asparagine (protein)  (cytosol)

1044. MNXR105018_c
   NADH + UDP-2-acetamido-2-deoxy-alpha-D-ribo-hexopyranos-3-ulose <-> UDP-N-acetyl-alpha-D-glucosamine + NAD(+)  (cytosol)

1045. MNXR105030_c
   UDP-N-acetyl-alpha-D-glucosamine + R-3-hydroxypalmitoyl-[acyl-carrier protein] <-> UDP-3-O-(3-hydroxypalmetoyl)-N-acetylglucosamine + sulfaniumyl group  (cytosol)

1046. MNXR192045_c
   UDP-3-O-(3-hydroxypalmetoyl)-N-acetylglucosamine + H2O <-> UDP-3-O-[(3R)-3-hydroxytetradecanoyl]-alpha-D-glucosamine + acetate  (cytosol)

1047. MNXR136909_c
   UDP-3-O-[(3R)-3-hydroxytetradecanoyl]-alpha-D-glucosamine + 3-hydroxyacyl-acp <-> UDP-2-N,3-O-bis[(3R)-3-hydroxytetradecanoyl]-alpha-D-glucosamine + ACP  (cytosol)

1048. MNXR145456_c
   H(+) + UDP + lipid A disaccharide (E. coli) <-> UDP-2-N,3-O-bis[(3R)-3-hydroxytetradecanoyl]-alpha-D-glucosamine + 2-N,3-O-bis[(3R)-3-hydroxytetradecanoyl]-alpha-D-glucosaminyl 1-phosphate  (cytosol)

1049. MNXR146622_c
   UDP-3-O-[(3R)-3-hydroxytetradecanoyl]-alpha-D-glucosamine + (3R)-3-Hydroxytetradecanoyl-[acyl-carrier protein] <-> UDP-2-N,3-O-bis[(3R)-3-hydroxytetradecanoyl]-alpha-D-glucosamine + Acyl-carrier protein  (cytosol)

1050. MNXR146623_c
   UDP-3-O-[(3R)-3-hydroxytetradecanoyl]-alpha-D-glucosamine + O-(S-3R-hydroxytetradecanoylpantetheine-4'-phosphoryl)-L-serine residue <-> UDP-2-N,3-O-bis[(3R)-3-hydroxytetradecanoyl]-alpha-D-glucosamine + a soluble [acyl-carrier protein]  (cytosol)

1051. MNXR146624_c
   UDP-3-O-[(3R)-3-hydroxytetradecanoyl]-alpha-D-glucosamine + (3R)-3-Hydroxytetradecanoyl-[acyl-carrier protein] <-> UDP-2-N,3-O-bis[(3R)-3-hydroxytetradecanoyl]-alpha-D-glucosamine + ACP  (cytosol)

1052. MNXR146734_c
   2 H(+) + UMP + 2-N,3-O-bis[(3R)-3-hydroxytetradecanoyl]-alpha-D-glucosaminyl 1-phosphate <-> UDP-2-N,3-O-bis[(3R)-3-hydroxytetradecanoyl]-alpha-D-glucosamine + H2O  (cytosol)

1053. MNXR165907_c
   (3R)-hydroxytetradecanoyl-[ACP] + UDP-3-O-[(3R)-3-hydroxytetradecanoyl]-alpha-D-glucosamine <-> holo-[ACP] + UDP-2-N,3-O-bis[(3R)-3-hydroxytetradecanoyl]-alpha-D-glucosamine  (cytosol)

1054. MNXR165388_c
   a fatty acyl-[ACP] + (S)-S-adenosyl-L-methionine <-> holo-[ACP] + S-methyl-5'-thioadenosine + an N-acyl-L-homoserine lactone  (cytosol)

1055. MNXR165399_c
   a 2-acyl-sn-glycero-3-phosphoethanolamine + a fatty acyl-[ACP] <-> holo-[ACP] + a 1,2-diacyl-sn-glycero-3-phosphoethanolamine  (cytosol)

1056. MNXR165507_c
   holo-[ACP] + adenosine 3',5'-bisphosphate <-> apo-[ACP] + CoA  (cytosol)

1057. MNXR166097_c
   holo-[ACP] + H2O <-> apo-[ACP] + (R)-4'-phosphopantetheine  (cytosol)

1058. MNXR168904_c
   acetyl-[ACP] + adenosine 3',5'-bisphosphate <-> apo-[ACP] + acetyl-CoA  (cytosol)

1059. MNXR100036_c
   acetyl-CoA + GD3 (homo sapiens) <-> 9-O-Acetylated GD3 (homo sapiens) + CoA  (cytosol)

1060. MNXR100037_c
   acetyl-CoA + GD3 <-> 9-O-Ac-alpha-Neu5Ac-(2->8)-alpha-Neu5Ac-(2->3)-beta-D-Gal-(1->4)-beta-D-Glc-(1<->1')-Cer + CoA  (cytosol)

1061. MNXR100038_c
   acetyl-CoA + GT3 (homo sapiens) <-> 9-O-Acetylated GT3 (homo sapiens) + CoA  (cytosol)

1062. MNXR100039_c
   acetyl-CoA + GT3 <-> 9-O-Acetylated GT3 + CoA  (cytosol)

1063. MNXR100923_c
   19 H(+) + acetyl-CoA + 7 malonyl-CoA + 13 NADPH <-> (9Z)-hexadecenoate + 7 CO2 + 13 NADP(+) + 8 CoA + 6 H2O  (cytosol)

1064. MNXR101145_c
   (9Z)-hexadecenoate + sn-glycerol 3-phosphate <-> 1-hexadec-9-enoyl-sn-glycerol 3-phosphate + H2O  (cytosol)

1065. MNXR102993_c
   (9Z)-hexadecenoate + 1-hexadec-9-enoyl-sn-glycerol 3-phosphate <-> 1,2-dihexadec-9-enoyl-sn-glycerol 3-phosphate + H2O  (cytosol)

1066. MNXR102353_c
   H(+) + 1,2-Diacyl-sn-glycerol (dihexadec-9-enoyl, n-C16:1) + phosphate <-> 1,2-dihexadec-9-enoyl-sn-glycerol 3-phosphate + H2O  (cytosol)

1067. MNXR102971_c
   (9Z)-hexadecenoate + 2-hexadec-9-enoyl-sn-glycerol 3-phosphate <-> 1,2-dihexadec-9-enoyl-sn-glycerol 3-phosphate + H2O  (cytosol)

1068. MNXR135727_c
   Hexadecenoyl-ACP + 1-hexadec-9-enoyl-sn-glycerol 3-phosphate <-> ACP + 1,2-dihexadec-9-enoyl-sn-glycerol 3-phosphate  (cytosol)

1069. MNXR134855_c
   (2S)-2-methylbutanoyl-CoA + ACP <-> CoA + 2-methylbutyryl-ACP  (cytosol)

1070. MNXR134856_c
   4-methyl-3-oxo-hexanoyl-ACP + CO2 + ACP <-> Malonyl-acyl-carrierprotein- + 2-methylbutyryl-ACP  (cytosol)

1071. MNXR134860_c
   6-methyl-3-oxo-octanoyl-ACP + CO2 + ACP <-> Malonyl-acyl-carrierprotein- + 4-methyl-hexanoyl-ACP  (cytosol)

1072. MNXR134864_c
   8-methyl-3-oxo-decanoyl-ACP + CO2 + ACP <-> Malonyl-acyl-carrierprotein- + 6-methyl-octanoyl-ACP  (cytosol)

1073. MNXR134868_c
   CO2 + ACP + 10-methyl-3-oxo-dodecanoyl-ACP <-> Malonyl-acyl-carrierprotein- + 8-methyl-decanoyl-ACP  (cytosol)

1074. MNXR134872_c
   CO2 + ACP + 12-methyl-3-oxo-tetra-decanoyl-ACP <-> Malonyl-acyl-carrierprotein- + 10-methyl-dodecanoyl-ACP  (cytosol)

1075. MNXR134876_c
   CO2 + ACP + 14-methyl-3-oxo-hexa-decanoyl-ACP <-> 12-methyl-tetra-decanoyl-ACP + Malonyl-acyl-carrierprotein-  (cytosol)

1076. MNXR134875_c
   NADP(+) + 12-methyl-tetra-decanoyl-ACP <-> NADPH + 12-methyl-trans-tetra-dec-2-enoyl-ACP  (cytosol)

1077. MNXR134874_c
   12-methyl-trans-tetra-dec-2-enoyl-ACP + H2O <-> 12-methyl-3-hydroxy-tetra-decanoyl-ACP  (cytosol)

1078. MNXR134873_c
   NADP(+) + 12-methyl-3-hydroxy-tetra-decanoyl-ACP <-> NADPH + 12-methyl-3-oxo-tetra-decanoyl-ACP  (cytosol)

1079. MNXR134934_c
   NADH + 12-methyl-trans-tetra-dec-2-enoyl-ACP <-> 12-methyl-tetra-decanoyl-ACP + NAD(+)  (cytosol)

1080. MNXR134948_c
   fa4coa + ACP <-> 12-methyl-tetra-decanoyl-ACP + CoA  (cytosol)

1081. MNXR100147_c
   UDP-alpha-D-galacturonate + NAD(+) <-> NADH + UDP-alpha-D-glucuronate  (cytosol)

1082. MNXR100166_c
   UDP + Chondroitin sulfate A (GalNAc4S-GlcA) and B (IdoA2S-GalNAc4S), precursor 2 <-> UDP-alpha-D-glucuronate + Chondroitin sulfate A (GalNAc4S-GlcA), B (IdoA2S-GalNAc4S), and E (GalNAc4,6diS-GlcA), precursor 1  (cytosol)

1083. MNXR100167_c
   Chondroitin sulfate C (GalNAc6S-GlcA), precursor 2 + UDP <-> UDP-alpha-D-glucuronate + Chondroitin sulfate C (GalNAc6S-GlcA) and D (GlcNAc6S-GlcA2S), precursor 1  (cytosol)

1084. MNXR100168_c
   Chondroitin sulfate D (GlcNAc6S-GlcA2S) precursor 2 + UDP-alpha-D-glucuronate <-> Chondroitin sulfate D (GlcNAc6S-GlcA2S), precursor 3 + UDP  (cytosol)

1085. MNXR99999_c
   Chondroitin sulfate D (GlcNAc6S-GlcA2S), precursor 3 + UDP-N-acetyl-alpha-D-glucosamine <-> Chondroitin sulfate D (GlcNAc6S-GlcA2S), precursor 4 + UDP  (cytosol)

1086. MNXR100169_c
   Chondroitin sulfate E (GalNAc4,6diS-GlcA), precursor 3 + UDP <-> UDP-alpha-D-glucuronate + Chondroitin sulfate E (GalNAc4,6diS-GlcA), precursor 2  (cytosol)

1087. MNXR100170_c
   UDP + Heparan sulfate, precursor 2 <-> UDP-alpha-D-glucuronate + Heparan sulfate, precursor 1  (cytosol)

1088. MNXR100171_c
   UDP + Heparan sulfate, precursor 4 <-> UDP-alpha-D-glucuronate + Heparan sulfate, precursor 3  (cytosol)

1089. MNXR100172_c
   UDP + Heparan sulfate, precursor 6 <-> UDP-alpha-D-glucuronate + Heparan sulfate, precursor 5  (cytosol)

1090. MNXR100173_c
   UDP + Heparan sulfate, precursor 8 <-> UDP-alpha-D-glucuronate + Heparan sulfate, precursor 7  (cytosol)

1091. MNXR100174_c
   UDP + Chondroitin sulfate/heparan sulfate linkage region (GlcA-(Gal)2-Xyl-L-Ser (protein)) <-> (Gal)2-Xyl-L-Ser (protein) + UDP-alpha-D-glucuronate  (cytosol)

1092. MNXR100175_c
   UDP + Chondroitin sulfate/heparan sulfate linkage region (GlcA-(Gal)2-Xyl-L-Ser (protein)) <-> (Gal)2-Xyl-L-Ser (protein) + UDP-alpha-D-glucuronate  (cytosol)

1093. MNXR144935_c
   UDP + (Gal)2-Xyl-L-Ser (protein) <-> UDP-alpha-D-galactose + G00155  (cytosol)

1094. MNXR132659_c
   UDP + alpha-D-galactosyl-(1->3)-lipopolysaccharide <-> UDP-alpha-D-galactose + Lipopolysaccharide  (cytosol)

1095. MNXR133248_c
   H(+) + UDP + N-acetyl-beta-lactosamine <-> UDP-alpha-D-galactose + N-acetyl-beta-D-glucosamine  (cytosol)

1096. MNXR133781_c
   H(+) + UDP + alpha-lactose <-> UDP-alpha-D-galactose + D-glucose  (cytosol)

1097. MNXR134268_c
   UDP + Cerebroside <-> UDP-alpha-D-galactose + Ceramide  (cytosol)

1098. MNXR134404_c
   UDP + alpha-D-Gal-(1->4)-beta-D-Gal-(1<->1')-Cer(d18:1(4E)) <-> UDP-alpha-D-galactose + Cerebroside  (cytosol)

1099. MNXR134454_c
   alpha-D-Galactosyl-1,3-D-galactosylbeta-1,4-N-acetylglucosaminyl glycopeptide + UDP <-> UDP-alpha-D-galactose + beta-D-Galactosyl-beta-1,4-N-acetyl-D-glucosaminylglycopeptide  (cytosol)

1100. MNXR134748_c
   luteolin + UDP-alpha-D-galactose <-> H(+) + UDP + kaempferol 3-O-beta-D-galactoside  (cytosol)

1101. MNXR152525_c
   UDP + kaempferol 3-O-beta-D-glucosylgalactoside <-> UDP-alpha-D-glucose + kaempferol 3-O-beta-D-galactoside  (cytosol)

1102. MNXR119048_c
   H(+) + UDP + (20S)-ginsenoside F1 <-> UDP-alpha-D-glucose + (20S)-protopanaxatriol  (cytosol)

1103. MNXR120228_c
   UDP + alpha-D-glucosyl-(C55 omega-saturated dolichyl phosphate) <-> UDP-alpha-D-glucose + an archeal dolichol phosphate  (cytosol)

1104. MNXR121665_c
   (3-hydroxy-2-oxindol-3-yl)acetyl-L-aspartate + UDP-alpha-D-glucose <-> H(+) + UDP + 3-(O-beta-glucosyl)-(2-oxindol-3-yl)acetyl-L-aspartate  (cytosol)

1105. MNXR176774_c
   (3-hydroxy-2-oxindol-3-yl)acetyl-L-aspartate <-> 3-(O-beta-glucosyl)-(2-oxindol-3-yl)acetyl-L-aspartate  (cytosol)

1106. MNXR123427_c
   H(+) + UDP + decaprenoxanthin monoglucoside <-> UDP-alpha-D-glucose + decaprenoxanthin  (cytosol)

1107. MNXR140253_c
   H(+) + UDP + salicortin <-> UDP-alpha-D-glucose + (2-hydroxyphenyl)methyl 1-hydroxy-6-oxocyclohex-2-ene-1-carboxylate  (cytosol)

1108. MNXR141270_c
   H(+) + UDP + O-beta-D-glucosyl-trans-zeatin <-> UDP-alpha-D-glucose + trans-zeatin  (cytosol)

1109. MNXR141300_c
   H(+) + UDP + glucosyl-(heptosyl)2-Kdo2-lipid A <-> (heptosyl)2-Kdo2-lipid A + UDP-alpha-D-glucose  (cytosol)

1110. MNXR188232_c
   H(+) + (heptosyl)2-Kdo2-lipid A + ADP <-> ADP-L-glycero-beta-D-manno-heptose + L-alpha-D-Hep-(1->5)-[alpha-Kdo-(2->4)]-alpha-Kdo-(2->6)-lipid A  (cytosol)

1111. MNXR100602_c
   ADP-L-glycero-beta-D-manno-heptose + alpha-Kdo-(2->4)-alpha-Kdo-(2->6)-lipid A <-> H(+) + L-alpha-D-Hep-(1->5)-[alpha-Kdo-(2->4)]-alpha-Kdo-(2->6)-lipid A + ADP  (cytosol)

1112. MNXR166549_c
   ADP-L-glycero-beta-D-manno-heptose + L-alpha-D-Hep-(1->5)-[alpha-Kdo-(2->4)]-alpha-Kdo-(2->6)-lipid A <-> H(+) + ADP + L-alpha-D-Hep-(1->3)-L-alpha-D-Hep-(1->5)-[alpha-Kdo-(2->4)]-alpha-Kdo-(2->6)-lipid A  (cytosol)

1113. MNXR166609_c
   H(+) + UDP + alpha-D-Glc-(1->3)-L-alpha-D-Hep-(1->3)-L-alpha-D-Hep-(1->5)-[alpha-Kdo-(2->4)]-alpha-Kdo-(2->6)-lipid A <-> UDP-alpha-D-glucose + L-alpha-D-Hep-(1->3)-L-alpha-D-Hep-(1->5)-[alpha-Kdo-(2->4)]-alpha-Kdo-(2->6)-lipid A  (cytosol)

1114. MNXR141302_c
   H(+) + UDP + galactosyl-(glucosyl)3-(heptosyl)3-Kdo2-lipid A-bisphosphate <-> UDP-alpha-D-glucose + galactosyl-(glucosyl)2-(heptosyl)3-Kdo2-lipid A-bisphosphate  (cytosol)

1115. MNXR141307_c
   H(+) + (2R)-2-O-(alpha-D-glucopyranosyl)-3-phospho-glycerate + UDP <-> UDP-alpha-D-glucose + (2R)-3-phosphoglycerate  (cytosol)

1116. MNXR141624_c
   UDP + 1'-Deoxy-1'-fluoro-beta-D-fructofuranosyl-alpha-D-glucopyranoside <-> UDP-alpha-D-glucose + 1-Deoxy-1-fluoro-beta-D-fructose  (cytosol)

1117. MNXR141626_c
   UDP + alpha-D-Glucopyranosyl-alpha-D-xylulofuranoside <-> UDP-alpha-D-glucose + D-xylulose  (cytosol)

1118. MNXR142608_c
   UDP + 1 3 beta D Glucan <-> UDP-alpha-D-glucose  (cytosol)

1119. MNXR142611_c
   UDP + 1-6-beta-D-Glucan <-> UDP-alpha-D-glucose  (cytosol)

1120. MNXR142828_c
   UDP + Enterobactin monoglycosylated <-> UDP-alpha-D-glucose + enterobactin  (cytosol)

1121. MNXR142829_c
   UDP + Salmochelin-S4 <-> UDP-alpha-D-glucose + Enterobactin monoglycosylated  (cytosol)

1122. MNXR143126_c
   8 UDP + Primed glycogenin (glycogenin-8[1,4-Glc]) <-> 8 UDP-alpha-D-glucose + Thyroglobulin L-tyrosine  (cytosol)

1123. MNXR143134_c
   UDP + R1 glucosyl glucosyl inner core oligosaccharide lipid A <-> UDP-alpha-D-glucose + R1 glucosyl inner core oligosaccharide lipid A  (cytosol)

1124. MNXR143135_c
   UDP + R1 glucosyl glucosyl inner core oligosaccharide lipid A with laurate <-> UDP-alpha-D-glucose + R1 glucosyl inner core oligosaccharide lipid A with laurate  (cytosol)

1125. MNXR143137_c
   H(+) + UDP + Glucosyl-inner core oligosaccharide lipid A <-> UDP-alpha-D-glucose + Inner core oligosaccharide lipid A (E coli)  (cytosol)

1126. MNXR143140_c
   UDP + Glucosyl-heptosyl-heptosyl-kdo2-lipidA <-> Heptosyl-heptosyl-kdo2-lipidA + UDP-alpha-D-glucose  (cytosol)

1127. MNXR188231_c
   Heptosyl-heptosyl-kdo2-lipidA + ADP <-> H(+) + ADP-L-glycero-beta-D-manno-heptose + L-alpha-D-Hep-(1->5)-[alpha-Kdo-(2->4)]-alpha-Kdo-(2->6)-lipid A  (cytosol)

1128. MNXR100603_c
   ADP-L-glycero-beta-D-manno-heptose + KDO(2)-lipid (A) (glucosediaminyl) <-> Heptosyl-kdo2-lipidA (glucosediaminyl) + ADP  (cytosol)

1129. MNXR100605_c
   ADP-L-glycero-beta-D-manno-heptose + Heptosyl-kdo2-lipidA (glucosediaminyl) <-> Heptosyl-heptosyl-kdo2-lipidA (glucosediaminyl) + ADP  (cytosol)

1130. MNXR143141_c
   UDP + Glucosyl-heptosyl-heptosyl-kdo2-lipidA (glucosediamine) <-> UDP-alpha-D-glucose + Heptosyl-heptosyl-kdo2-lipidA (glucosediaminyl)  (cytosol)

1131. MNXR143142_c
   3 UDP + Glycogen, structure 1 (glycogenin-11[1,4-Glc]) <-> 3 UDP-alpha-D-glucose + Primed glycogenin (glycogenin-8[1,4-Glc])  (cytosol)

1132. MNXR143144_c
   UDP + 1 4 alpha D Glucosyl n <-> UDP-alpha-D-glucose + H2O  (cytosol)

1133. MNXR143200_c
   3 UDP + LPS with hexaacyl lipidA + 4 ADP <-> UDP-N-acetyl-alpha-D-glucosamine + UDP-alpha-D-glucose + UDP-alpha-D-galactose + ADP-D-glycero-beta-D-manno-heptose + 3 ADP-L-glycero-beta-D-manno-heptose + KO-KDO-laur-hde-lipid4  (cytosol)

1134. MNXR106519_c
   H(+) + UTP + N-acetyl-alpha-D-glucosamine 1-phosphate <-> diphosphate + UDP-N-acetyl-alpha-D-glucosamine  (cytosol)

1135. MNXR106520_c
   UDP + 4-N-(N-Acetyl-D-glucosaminyl)-protein <-> UDP-N-acetyl-alpha-D-glucosamine + Protein asparagine  (cytosol)

1136. MNXR106522_c
   UDP-N-acetyl-alpha-D-glucosamine <-> glycolipid  (cytosol)

1137. MNXR106833_c
   CMP-N-acetyl-beta-neuraminate <-> glycolipid  (cytosol)

1138. MNXR108788_c
   CMP-N-glycoloyl-beta-neuraminate <-> glycolipid  (cytosol)

1139. MNXR147364_c
   UDP-N-acetyl-alpha-D-galactosamine <-> glycolipid  (cytosol)

1140. MNXR106523_c
   UDP-N-acetyl-alpha-D-glucosamine <-> mucopolysaccharide  (cytosol)

1141. MNXR106787_c
   H(+) + UDP + Archaeal dolichyl N-acetyl-alpha-D-glucosaminyl phosphate <-> UDP-N-acetyl-alpha-D-glucosamine + Archaeal dolichyl phosphate  (cytosol)

1142. MNXR109017_c
   UDP + N-Acetyl-beta-D-glucosaminyl-1,6-(N-acetyl-beta-D-glucosaminyl-1,2)-(N-acetyl-beta-D-glucosaminyl-1,4)-alpha-D-mannosyl-R <-> UDP-N-acetyl-alpha-D-glucosamine + N-Acetyl-beta-D-glucosaminyl-1,6-(N-acetyl-beta-D-glucosaminyl-1,2)-alpha-D-mannosyl-R  (cytosol)

1143. MNXR109032_c
   UDP + 6-(2,6-Bis[N-acetyl-beta-D-glucosaminyl]-alpha-D-mannosyl)-beta-D-mannosyl-R <-> UDP-N-acetyl-alpha-D-glucosamine + 6-(2-[N-Acetyl-beta-D-glucosaminyl]-alpha-D-mannosyl)-beta-D-mannosyl-R  (cytosol)

1144. MNXR110941_c
   UDP + 6-(2-[N-Acetyl-beta-D-glucosaminyl]-alpha-D-mannosyl)-beta-D-mannosyl-R <-> UDP-N-acetyl-alpha-D-glucosamine + 6-(alpha-D-Mannosyl)-beta-D-mannosyl-R  (cytosol)